Organism: Homo sapiens
Category: Metabolic

Summary:
A triglyceride (TG, triacylglycerol, TAG, or triacylglyceride) is an ester derived from glycerol and three fatty acids. Triglycerides are the main constituents of body fat in humans and other animals, as well as vegetable fat. They are also present in the blood to enable the bidirectional transference of adipose fat and blood glucose from the liver, and are a major component of human skin oils. (Wikipedia) De novo biosynthesis of triglycerides is also known as the phosphatidic acid pathway, and it is mainly associated with the liver and adipose tissue. All membrane-localized enzymes are coloured dark green in the image. First, dihydroxyacetone phosphate (or glycerone phosphate) from glycolysis is used by the cytosolic enzyme glycerol-3-phosphate dehydrogenase [NAD(+)] to synthesize sn-glycerol 3-phosphate. Second, the mitochondrial outer membrane enzyme glycerol-3-phosphate acyltransferase esterifies an acyl-group to the sn-1 position of sn-glycerol 3-phosphate to form 1-acyl-sn-glycerol 3-phosphate (lysophosphatidic acid or LPA). The next three steps are localized to the endoplasmic reticulum membrane. The enzyme 1-acyl-sn-glycerol-3-phosphate acyltransferase converts LPA into phosphatidic acid (1,2-diacyl-sn-glycerol 3-phosphate) by esterifying an acyl-group to the sn-2 position of the glycerol backbone. Next, magnesium-dependent phosphatidate phosphatase catalyzes the conversion of phosphatidic acid into diacylglycerol. Last, the enzyme diacylglycerol O-acyltransferase synthesizes triacylglycerol from diacylglycerol and a fatty acyl-CoA.

Proteins:
Glycerol-3-phosphate acyltransferase 1, mitochondrial (GPAM, Q9HCL2); Glycerol-3-phosphate dehydrogenase [NAD(+)], cytoplasmic (GPD1, P21695); 1-acyl-sn-glycerol-3-phosphate acyltransferase alpha (AGPAT1, Q99943); Diacylglycerol O-acyltransferase 1 (DGAT1, O75907); Phosphatidate phosphatase LPIN1 (LPIN1, Q14693)

Metabolites:
Coenzyme A; DG(i-20:0/i-19:0/0:0); Dihydroxyacetone phosphate; Glycerol 3-phosphate; Hydrogen Ion; Isoeicosanoyl-CoA; Isononadecanoyl-CoA; LPA(i-20:0/0:0); NAD; NADH; PA(i-20:0/i-19:0); Phosphate; Stearoyl-CoA; TG(i-20:0/i-19:0/18:0); Water

Steps:
1. NADH + Dihydroxyacetone phosphate + Hydrogen Ion => NAD + Glycerol 3-phosphate; catalysed by Glycerol-3-phosphate dehydrogenase [NAD(+)], cytoplasmic (GPD1)
2. Isoeicosanoyl-CoA + Glycerol 3-phosphate => Coenzyme A + LPA(i-20:0/0:0); catalysed by Glycerol-3-phosphate acyltransferase 1, mitochondrial (GPAM)
3. LPA(i-20:0/0:0) + Isononadecanoyl-CoA => Coenzyme A + PA(i-20:0/i-19:0); catalysed by 1-acyl-sn-glycerol-3-phosphate acyltransferase alpha (AGPAT1)
4. Water + PA(i-20:0/i-19:0) => DG(i-20:0/i-19:0/0:0) + Phosphate; catalysed by Phosphatidate phosphatase LPIN1 (LPIN1)
5. DG(i-20:0/i-19:0/0:0) + Stearoyl-CoA => Coenzyme A + TG(i-20:0/i-19:0/18:0); catalysed by Diacylglycerol O-acyltransferase 1 (DGAT1)

Linked pathways:
Glycolysis via Dihydroxyacetone phosphate

References:
PMID 18238778, PMID 21873652, PMID 16214399, PMID 8944226, PMID 24549054, PMID 7772607, PMID 14702039, PMID 17974005

Pathway: De Novo Triacylglycerol Biosynthesis TG(i-20:0/i-19:0/18:0) (SMP0040569, PW041473)